Kluyvera_ascorbata_ATCC_33433 (opencobra/cobratoolbox): Urea cycle
Organism: Kluyvera ascorbata ATCC 33433
7 reactions and 10 genes.

1. N-acetylglutamate synthase, EC 2.3.1.1
   Acetyl-CoA + L-glutamate(1-) → H+ + CoA + N-acetyl-L-glutamate(2-)  (cytosol)
   Genes: g.241367.CDS.3894

2. Acetylornithine deacetylase, reversible
   H2O + N(2)-acetyl-L-ornithine ⇌ acetate + Ornithine  (cytosol)
   Genes: (g.241367.CDS.3878 or g.241367.CDS.2718) or g.241367.CDS.2214

3. ornithine carbamoyltransferase, EC 2.1.3.3
   Carbamoyl phosphate + Ornithine ⇌ H+ + phosphate + L-citrulline  (cytosol)
   Genes: g.241367.CDS.1608

4. Ornithine Decarboxylase, EC 4.1.1.17
   H+ + Ornithine → CO2 + Putrescine  (cytosol)
   Genes: (g.241367.CDS.1525 or g.241367.CDS.449) or g.241367.CDS.2640

5. N-acetyl-g-glutamyl-phosphate reductase, EC 1.2.1.38
   NADP+ + phosphate + 2-acetamido-5-oxopentanoate ⇌ H+ + NADPH + N-acetyl-L-gamma-glutamyl phosphate(3-)  (cytosol)
   Genes: g.241367.CDS.3553

6. arginase, EC 3.5.3.1
   H2O + L-argininium(1+) → Ornithine + Urea  (cytosol)
   Genes: g.241367.CDS.3380

7. L-glutamate 5-semialdehyde dehydratase (spontaneous)
   L-Glutamate 5-semialdehyde → H2O + H+ + 1-Pyrroline-5-carboxylate  (cytosol)
   Genes: unknown gene